One subsystem of AGORA2 Escherichia coli KTE49, a genome-scale metabolic model of Escherichia coli KTE49, version 2.01: 13 reactions and 13 genes.

1. adenylsuccinate lyase, EC 4.3.2.2
   N6-(1,2-Dicarboxyethyl)-AMP <=> AMP + Fumarate  (cytosol)
   Genes: (WP_000423736.1 or A1S7_RS15395) or (WP_000423736.1 or A1S7_RS15395)

2. adenylosuccinate lyase, EC 4.3.2.2
   (S)-2-[5-Amino-1-(5-phospho-D-ribosyl)imidazole-4-carboxamido]succinate <=> 5-Amino-1-(5-Phospho-D-ribosyl)imidazole-4-carboxamide + Fumarate  (cytosol)
   Genes: (WP_000423736.1 or A1S7_RS15395) or (A1S7_RS15395 or WP_000423736.1)

3. Phosphoribosylaminoimidazolecarboxamide Formyltransferase, EC 2.1.2.3
   10-Formyltetrahydrofolate + 5-Amino-1-(5-Phospho-D-ribosyl)imidazole-4-carboxamide <=> 5-Formamido-1-(5-phospho-D-ribosyl)imidazole-4-carboxamide + 5,6,7,8-Tetrahydrofolate  (cytosol)
   Genes: 1182656.3.5158_12.peg

4. IMP Cyclohydrolase, EC 2.1.2.3, 3.5.4.10
   H2O + IMP <=> 5-Formamido-1-(5-phospho-D-ribosyl)imidazole-4-carboxamide  (cytosol)
   Genes: 1182656.3.5158_12.peg

5. Glutamine Phosphoribosyldiphosphate Amidotransferase, EC 2.4.2.14
   L-glutamine + H2O + 5-Phospho-alpha-D-ribose 1-diphosphate => L-glutamate + Diphosphate + 5-Phospho-beta-D-ribosylamine  (cytosol)
   Genes: 1182656.3.3309.peg

6. phosphoribosylglycinamide synthetase, EC 6.3.4.13
   ATP + Glycine + 5-Phospho-beta-D-ribosylamine => ADP + N1-(5-Phospho-D-ribosyl)glycinamide + H+ + phosphate  (cytosol)
   Genes: 1182656.3.5157.peg

7. phosphoribosylglycinamide formyltransferase, irreversible, EC 2.1.2.2
   10-Formyltetrahydrofolate + N1-(5-Phospho-D-ribosyl)glycinamide => N2-Formyl-N1-(5-phospho-D-ribosyl)glycinamide + H+ + 5,6,7,8-Tetrahydrofolate  (cytosol)
   Genes: 1182656.3.3469_3.peg

8. Phosphoribosylformylglycinamidine Synthase, EC 6.3.5.3
   ATP + N2-Formyl-N1-(5-phospho-D-ribosyl)glycinamide + L-glutamine + H2O => ADP + 2-(Formamido)-N1-(5-phospho-D-ribosyl)acetamidine + L-glutamate + H+ + phosphate  (cytosol)
   Genes: 1182656.3.3527_5_6.peg or 1182656.3.3527_5_6.peg

9. phosphoribosylaminoimidazole synthase, EC 6.3.3.1
   ATP + 2-(Formamido)-N1-(5-phospho-D-ribosyl)acetamidine => ADP + 5-amino-1-(5-phospho-D-ribosyl)imidazole + 2 H+ + phosphate  (cytosol)
   Genes: 1182656.3.3468_8.peg

10. Phosphoribosylaminoimidazole carboxylase, EC 4.1.1.21
   5-amino-1-(5-phospho-D-ribosyl)imidazole + ATP + Bicarbonate => 5-amino-1-(5-phospho-D-ribosyl)imidazole-4-carboxylate + ADP + H+ + phosphate  (cytosol)
   Genes: 1182656.3.1232_9.peg

11. phosphoribosylaminoimidazolesuccinocarboxamide synthase, EC 6.3.2.6
   5-amino-1-(5-phospho-D-ribosyl)imidazole-4-carboxylate + L-aspartate + ATP => (S)-2-[5-Amino-1-(5-phospho-D-ribosyl)imidazole-4-carboxamido]succinate + ADP + H+ + phosphate  (cytosol)
   Genes: 1182656.3.3456_10.peg

12. GAR transformylase-T, EC 2.1.2.-
   ATP + Formate + N1-(5-Phospho-D-ribosyl)glycinamide => ADP + N2-Formyl-N1-(5-phospho-D-ribosyl)glycinamide + H+ + phosphate  (cytosol)
   Genes: A1S7_RS11900 or WP_000173466.1

13. Insosine Kinase, EC 2.7.1.73
   ATP + Inosine => ADP + H+ + IMP  (cytosol)
   Genes: A1S7_RS18865

Subsystem: Purine synthesis